# Biosynthesis of secondary metabolites - Azotobacter vinelandii CA6 (part 3 of 3)
KEGG pathway avd01110
Organism: Azotobacter vinelandii CA6 (Prokaryotes > Bacteria > other Gammaproteobacteria > Azotobacter)
The steps and any description are KEGG's general ones. This genome's genes are matched to them by orthology.

## Further reactions
- N-Acetyl-L-glutamate 5-semialdehyde <=> N-Acetyl-L-glutamate 5-phosphate. N-Acetyl-L-glutamate 5-semialdehyde + Orthophosphate + NADP+ <=> N-Acetyl-L-glutamate 5-phosphate + NADPH + H+ (R03443, EC 1.2.1.38). Catalysed by N-acetyl-gamma-glutamyl-phosphate reductase: argC (AvCA6_46040).
- L-Ornithine <=> Putrescine. L-Ornithine <=> Putrescine + CO2 (R00670, EC 4.1.1.17). Catalysed by ornithine decarboxylase: speC (AvCA6_12320).
- S-Adenosylmethioninamine + Putrescine <=> Spermidine. S-Adenosylmethioninamine + Putrescine <=> 5'-Methylthioadenosine + Spermidine (R01920, EC 2.5.1.16). Catalysed by spermidine synthase: speE (AvCA6_23820).
- sn-Glycerol 3-phosphate <=> Glycerone phosphate. sn-Glycerol 3-phosphate + NAD+ <=> Glycerone phosphate + NADH + H+ (R00842, EC 1.1.1.94). Catalysed by glycerol-3-phosphate dehydrogenase (NAD(P)+): gpsA (AvCA6_29030).
- sn-Glycerol 3-phosphate <=> Glycerone phosphate. sn-Glycerol 3-phosphate + NADP+ <=> Glycerone phosphate + NADPH + H+ (R00844, EC 1.1.1.94). Catalysed by glycerol-3-phosphate dehydrogenase (NAD(P)+): gpsA.
- sn-Glycerol 3-phosphate <=> Glycerone phosphate. sn-Glycerol 3-phosphate + FAD <=> Glycerone phosphate + FADH2 (R00848, EC 1.1.5.3). Catalysed by glycerol-3-phosphate dehydrogenase: glpD (AvCA6_45730); glycerol-3-phosphate dehydrogenase subunit C: AvCA6_03450.
- sn-Glycerol 3-phosphate <=> 1-Acyl-sn-glycerol 3-phosphate. Acyl phosphate + sn-Glycerol 3-phosphate <=> 1-Acyl-sn-glycerol 3-phosphate + Orthophosphate (R12241, EC 2.3.1.275). Catalysed by acyl phosphate:glycerol-3-phosphate acyltransferase: AvCA6_46960.
- D-Ribulose 5-phosphate <=> D-Xylulose 5-phosphate (R01529, EC 5.1.3.1). Catalysed by ribulose-phosphate 3-epimerase: rpe (AvCA6_46660).
- 2-Polyprenyl-6-methoxyphenol <=> 2-Polyprenyl-6-methoxy-1,4-benzoquinone. 2-Polyprenyl-6-methoxyphenol + Oxygen <=> 2-Polyprenyl-6-methoxy-1,4-benzoquinone + H2O (R08773, EC 1.14.13.-). Catalysed by 2-octaprenyl-6-methoxyphenol hydroxylase: ubiH.
- 2-Polyprenyl-6-methoxy-1,4-benzoquinone <=> 2-Polyprenyl-3-methyl-6-methoxy-1,4-benzoquinone. 2-Polyprenyl-6-methoxy-1,4-benzoquinone + S-Adenosyl-L-methionine <=> 2-Polyprenyl-3-methyl-6-methoxy-1,4-benzoquinone + S-Adenosyl-L-homocysteine (R08774). Catalysed by demethylmenaquinone methyltransferase / 2-methoxy-6-polyprenyl-1,4-benzoquinol methylase: ubiE.
- 2-Polyprenyl-3-methyl-6-methoxy-1,4-benzoquinone <=> 2-Polyprenyl-3-methyl-5-hydroxy-6-methoxy-1,4-benzoquinone. 2-Polyprenyl-3-methyl-6-methoxy-1,4-benzoquinone + Reduced acceptor + Oxygen <=> 2-Polyprenyl-3-methyl-5-hydroxy-6-methoxy-1,4-benzoquinone + Acceptor + H2O (R08775, EC 1.14.13.-). Catalysed by 3-demethoxyubiquinol 3-hydroxylase: coq7.
- D-Fructose 6-phosphate <=> D-Fructose 1,6-bisphosphate. ATP + D-Fructose 6-phosphate <=> ADP + D-Fructose 1,6-bisphosphate (R00756, EC 2.7.1.11). Catalysed by 6-phosphofructokinase 2: pfkB (AvCA6_23410).
- D-Fructose 1,6-bisphosphate <=> Glycerone phosphate + D-Glyceraldehyde 3-phosphate (R01068, EC 4.1.2.13). Catalysed by fructose-bisphosphate aldolase, class II: fba (AvCA6_05600).
- D-Glyceraldehyde 3-phosphate <=> Glycerone phosphate (R01015, EC 5.3.1.1). Catalysed by triosephosphate isomerase (TIM): tpiA-2 (AvCA6_45770), tpiA-3 (AvCA6_49910), tpiA-1 (AvCA6_49960).
- D-Glyceraldehyde 3-phosphate <=> 3-Phospho-D-glyceroyl phosphate. D-Glyceraldehyde 3-phosphate + Orthophosphate + NAD+ <=> 3-Phospho-D-glyceroyl phosphate + NADH + H+ (R01061, EC 1.2.1.12). Catalysed by glyceraldehyde 3-phosphate dehydrogenase (phosphorylating): gapB (AvCA6_14580).
- D-Glyceraldehyde 3-phosphate + D-Fructose 6-phosphate <=> D-Erythrose 4-phosphate + D-Xylulose 5-phosphate. D-Fructose 6-phosphate + D-Glyceraldehyde 3-phosphate <=> D-Erythrose 4-phosphate + D-Xylulose 5-phosphate (R01067, EC 2.2.1.1). Catalysed by transketolase: tktA-3 (AvCA6_05570), tktA-1 (AvCA6_22150), tktA-2 (AvCA6_27330).
- D-Glyceraldehyde 3-phosphate + Sedoheptulose 7-phosphate <=> D-Xylulose 5-phosphate + D-Ribose 5-phosphate. Sedoheptulose 7-phosphate + D-Glyceraldehyde 3-phosphate <=> D-Ribose 5-phosphate + D-Xylulose 5-phosphate (R01641, EC 2.2.1.1). Catalysed by transketolase: tktA-3, tktA-1, tktA-2.
- D-Ribose 5-phosphate <=> 5-Phospho-alpha-D-ribose 1-diphosphate. ATP + D-Ribose 5-phosphate <=> AMP + 5-Phospho-alpha-D-ribose 1-diphosphate (R01049, EC 2.7.6.1). Catalysed by ribose-phosphate pyrophosphokinase: AvCA6_41520, AvCA6_46210.
- D-Ribose 5-phosphate <=> D-Ribulose 5-phosphate (R01056, EC 5.3.1.6). Catalysed by ribose 5-phosphate isomerase A: rpiA-1 (AvCA6_22160), rpiA-2 (AvCA6_48280); ribose 5-phosphate isomerase B: rpiB (AvCA6_22120).
- D-Glyceraldehyde 3-phosphate + Sedoheptulose 7-phosphate <=> D-Erythrose 4-phosphate + D-Fructose 6-phosphate. Sedoheptulose 7-phosphate + D-Glyceraldehyde 3-phosphate <=> D-Erythrose 4-phosphate + D-Fructose 6-phosphate (R08575, EC 2.2.1.2). Catalysed by transaldolase: talB-1 (AvCA6_22140), talB-2 (AvCA6_27340), talB-3 (AvCA6_32700).
- D-Fructose 6-phosphate <=> D-Fructose 1,6-bisphosphate. D-Fructose 1,6-bisphosphate + H2O <=> D-Fructose 6-phosphate + Orthophosphate (R00762, EC 3.1.3.11). Catalysed by fructose-1,6-bisphosphatase I: fbp (AvCA6_45640).
- 2-Oxoadipate <=> Glutaryl-CoA. 2-Oxoadipate + CoA + NAD+ <=> Glutaryl-CoA + CO2 + NADH + H+ (R01933, EC 1.2.1.-). Catalysed by dihydrolipoyl dehydrogenase: lpdA; 2-oxoglutarate dehydrogenase E2 component (dihydrolipoamide succinyltransferase): sucB.
- Glutaryl-CoA <=> Crotonoyl-CoA. Glutaryl-CoA + Electron-transferring flavoprotein <=> Crotonoyl-CoA + Reduced electron-transferring flavoprotein + CO2 (R02488, EC 1.3.8.6). Catalysed by glutaryl-CoA dehydrogenase: AvCA6_24930.
- Indole <=> L-Tryptophan. L-Serine + Indole <=> L-Tryptophan + H2O (R00674, EC 4.2.1.20). Catalysed by tryptophan synthase alpha chain: trpA; tryptophan synthase beta chain: trpB.
- S-Adenosyl-L-methionine <=> S-Adenosylmethioninamine. S-Adenosyl-L-methionine + H+ <=> S-Adenosylmethioninamine + CO2 (R00178, EC 4.1.1.50). Catalysed by S-adenosylmethionine decarboxylase: speD (AvCA6_46080).
- L-Arginine <=> Agmatine. L-Arginine <=> Agmatine + CO2 (R00566, EC 4.1.1.19). Catalysed by arginine decarboxylase: AvCA6_29580; arginine decarboxylase: speA (AvCA6_07050).
- Agmatine <=> N-Carbamoylputrescine. Agmatine + H2O <=> N-Carbamoylputrescine + Ammonia (R01416, EC 3.5.3.12). Catalysed by agmatine deiminase: AvCA6_48900.
- Prephenate <=> 3-(4-Hydroxyphenyl)pyruvate. Prephenate + NAD+ <=> 3-(4-Hydroxyphenyl)pyruvate + CO2 + NADH + H+ (R01728, EC 1.3.1.12). Catalysed by cyclohexadieny/prephenate dehydrogenase / 3-phosphoshikimate 1-carboxyvinyltransferase: aroA.
- Isocitrate <=> Oxalosuccinate. Isocitrate + NADP+ <=> Oxalosuccinate + NADPH + H+ (R01899, EC 1.1.1.42). Catalysed by isocitrate dehydrogenase: icd (AvCA6_28310).
- Oxalosuccinate <=> 2-Oxoglutarate. Oxalosuccinate <=> 2-Oxoglutarate + CO2 (R00268, EC 1.1.1.42). Catalysed by isocitrate dehydrogenase: icd.
- (S)-Malate <=> Oxaloacetate. (S)-Malate + Quinone <=> Oxaloacetate + Hydroquinone (R00361, EC 1.1.5.4). Catalysed by malate dehydrogenase (quinone): mqo (AvCA6_04080), mqo2 (AvCA6_41330).
- (S)-Malate <=> Fumarate. (S)-Malate <=> Fumarate + H2O (R01082, EC 4.2.1.2). Catalysed by fumarate hydratase, class I: fumB (AvCA6_38440); fumarate hydratase, class II: fumC (AvCA6_27180), fumC2 (AvCA6_34880).
- D-Glucose 1-phosphate <=> alpha-D-Glucose 6-phosphate (R00959, EC 5.4.2.2). Catalysed by phosphomannomutase / phosphoglucomutase: algC.
- alpha-D-Glucose 6-phosphate <=> beta-D-Glucose 6-phosphate (R02739, EC 5.1.3.15, 5.3.1.9). Catalysed by glucose-6-phosphate 1-epimerase: AvCA6_48620; glucose-6-phosphate isomerase: pgi (AvCA6_16630), pgi2 (AvCA6_17650), pgi3 (AvCA6_42740).
- beta-D-Glucose 6-phosphate <=> D-Glucono-1,5-lactone 6-phosphate. beta-D-Glucose 6-phosphate + NADP+ <=> D-Glucono-1,5-lactone 6-phosphate + NADPH + H+ (R02736, EC 1.1.1.363, 1.1.1.49). Catalysed by glucose-6-phosphate 1-dehydrogenase: zwf-4 (AvCA6_02020), zwf-3 (AvCA6_16620), zwf-2 (AvCA6_17630), zwf-1 (AvCA6_27260).
- D-Glucono-1,5-lactone 6-phosphate <=> 6-Phospho-D-gluconate. D-Glucono-1,5-lactone 6-phosphate + H2O <=> 6-Phospho-D-gluconate (R02035, EC 3.1.1.31). Catalysed by 6-phosphogluconolactonase: pgl-1 (AvCA6_15710), pgl-2 (AvCA6_17640); 6-phosphogluconolactonase: ybhE (AvCA6_27450).
- beta-D-Glucose 6-phosphate <=> D-Glucono-1,5-lactone 6-phosphate. beta-D-Glucose 6-phosphate + NAD+ <=> D-Glucono-1,5-lactone 6-phosphate + NADH + H+ (R10907, EC 1.1.1.363). Catalysed by glucose-6-phosphate 1-dehydrogenase: zwf-4, zwf-3, zwf-2, zwf-1.
- alpha-D-Glucose 6-phosphate <=> beta-D-Fructose 6-phosphate (R02740, EC 5.3.1.9). Catalysed by glucose-6-phosphate isomerase: pgi, pgi2, pgi3.
- alpha-D-Glucose 6-phosphate <=> D-Fructose 6-phosphate (R13199, EC 5.3.1.9). Catalysed by glucose-6-phosphate isomerase: pgi, pgi2, pgi3.
- D-Glucose 1-phosphate <=> D-Glucose 6-phosphate (R08639, EC 5.4.2.2). Catalysed by phosphomannomutase / phosphoglucomutase: algC.
- D-Glucose 6-phosphate <=> D-Glucose. ATP + D-Glucose <=> ADP + D-Glucose 6-phosphate (R00299, EC 2.7.1.2). Catalysed by glucokinase: glk (AvCA6_04130), glk2 (AvCA6_15690).
- D-Gluconic acid <=> 6-Phospho-D-gluconate. ATP + D-Gluconic acid <=> ADP + 6-Phospho-D-gluconate (R01737, EC 2.7.1.12). Catalysed by gluconokinase: gntK-1 (AvCA6_22480), gntK-2 (AvCA6_27310).
- D-Glucose <=> D-Glucono-1,5-lactone. D-Glucose + Ubiquinone <=> D-Glucono-1,5-lactone + Ubiquinol (R06620, EC 1.1.5.2). Catalysed by quinoprotein glucose dehydrogenase: gcd (AvCA6_40050).
- D-Glucose 6-phosphate <=> D-Fructose 6-phosphate (R00771, EC 5.3.1.9). Catalysed by glucose-6-phosphate isomerase: pgi, pgi2, pgi3.
- 1D-myo-Inositol 3-phosphate <=> myo-Inositol. 1D-myo-Inositol 3-phosphate + H2O <=> myo-Inositol + Orthophosphate (R01187, EC 3.1.3.25). Catalysed by myo-inositol-1(or 4)-monophosphatase: suhB (AvCA6_40440).
- myo-Inositol <=> 2,4,6/3,5-Pentahydroxycyclohexanone. myo-Inositol + NAD+ <=> 2,4,6/3,5-Pentahydroxycyclohexanone + NADH + H+ (R01183, EC 1.1.1.18). Catalysed by myo-inositol 2-dehydrogenase / D-chiro-inositol 1-dehydrogenase: AvCA6_09420, AvCA6_31420, idh (AvCA6_50110).
- Starch <=> D-Glucose 1-phosphate. Starch + Orthophosphate <=> Amylose + D-Glucose 1-phosphate (R02111, EC 2.4.1.1). Catalysed by glycogen phosphorylase: AvCA6_45650; 4-alpha-glucanotransferase: malQ (AvCA6_24890).
- Starch <=> Maltose + Dextrin. Starch <=> Dextrin + Maltose (R02112, EC 3.2.1.1). Catalysed by maltose alpha-D-glucosyltransferase / alpha-amylase: treS (AvCA6_28000).
- Maltodextrin <=> Maltose. Maltodextrin + H2O <=> Maltose (R11262, EC 3.2.1.1). Catalysed by maltose alpha-D-glucosyltransferase / alpha-amylase: treS.
- L-Homoserine <=> O-Succinyl-L-homoserine. Succinyl-CoA + L-Homoserine <=> CoA + O-Succinyl-L-homoserine (R01777, EC 2.3.1.46). Catalysed by homoserine O-acetyltransferase/O-succinyltransferase: metX (AvCA6_03040).
- O-Succinyl-L-homoserine <=> Succinate + L-Cystathionine. O-Succinyl-L-homoserine + L-Cysteine <=> L-Cystathionine + Succinate (R03260, EC 2.5.1.48). Catalysed by cystathionine gamma-synthase: metB (AvCA6_43850).
- Succinate <=> Succinyl-CoA. ATP + Succinate + CoA <=> ADP + Orthophosphate + Succinyl-CoA (R00405, EC 6.2.1.5). Catalysed by succinyl-CoA synthetase alpha subunit: sucC (AvCA6_29730); succinyl-CoA synthetase beta subunit: AvCA6_29740.
- Succinate <=> Fumarate. Quinone + Succinate <=> Hydroquinone + Fumarate (R02164, EC 1.3.5.1). Catalysed by succinate dehydrogenase flavoprotein subunit: sdhA (AvCA6_29790); succinate dehydrogenase iron-sulfur subunit: sdhB (AvCA6_29780); succinate dehydrogenase cytochrome b subunit: sdhC (AvCA6_29810); succinate dehydrogenase membrane anchor subunit: sdhD (AvCA6_29800).
- Succinate <=> Succinyl-CoA. Succinyl-CoA + Acetate <=> Acetyl-CoA + Succinate (R10343, EC 2.8.3.18). Catalysed by succinyl-CoA:acetate CoA-transferase: AvCA6_16440, AvCA6_16700, AvCA6_18740.
- L-Threonine <=> 2-Oxobutanoate. L-Threonine <=> 2-Oxobutanoate + Ammonia (R00996, EC 4.3.1.19). Catalysed by threonine dehydratase: ilvA.
- Fe-coproporphyrin III <=> Coproporphyrin III. Fe-coproporphyrin III + 2 H+ <=> Coproporphyrin III + Fe2+ (R11329, EC 4.99.1.9). Catalysed by protoporphyrin/coproporphyrin ferrochelatase: hemH.
- Aminofructose 6-phosphate <=> Iminoerythrose 4-phosphate. Aminofructose 6-phosphate + D-Ribose 5-phosphate <=> Iminoerythrose 4-phosphate + Sedoheptulose 7-phosphate (R06590, EC 2.2.1.1). Catalysed by transketolase: tktA-3, tktA-1, tktA-2.
- AMP <=> ADP. ATP + AMP <=> 2 ADP (R00127, EC 2.7.4.3). Catalysed by adenylate kinase: adk (AvCA6_39280).
- IMP <=> 1-(5'-Phosphoribosyl)-5-formamido-4-imidazolecarboxamide. IMP + H2O <=> 1-(5'-Phosphoribosyl)-5-formamido-4-imidazolecarboxamide (R01127, EC 3.5.4.10). Catalysed by phosphoribosylaminoimidazolecarboxamide formyltransferase / IMP cyclohydrolase: purH (AvCA6_06890).
- IMP <=> Xanthosine 5'-phosphate. IMP + NAD+ + H2O <=> Xanthosine 5'-phosphate + NADH + H+ (R01130, EC 1.1.1.205). Catalysed by IMP dehydrogenase: AvCA6_39730.
- Xanthosine 5'-phosphate <=> Xanthine. Xanthosine 5'-phosphate + Diphosphate <=> Xanthine + 5-Phospho-alpha-D-ribose 1-diphosphate (R02142, EC 2.4.2.22, 2.4.2.8). Catalysed by hypoxanthine phosphoribosyltransferase: hpt (AvCA6_41350); xanthine phosphoribosyltransferase: xpt (AvCA6_47930).
- Xanthosine 5'-phosphate <=> Xanthosine. Xanthosine 5'-phosphate + H2O <=> Xanthosine + Orthophosphate (R02719, EC 3.1.3.5). Catalysed by 5'-nucleotidase: AvCA6_00130; 5'/3'-nucleotidase: surE (AvCA6_38710).
- Xanthosine <=> Xanthine. Xanthosine + Orthophosphate <=> Xanthine + alpha-D-Ribose 1-phosphate (R02297, EC 2.4.2.1). Catalysed by purine/pyrimidine-nucleoside phosphorylase: AvCA6_29860.
- L-Asparagine <=> L-Aspartate. L-Asparagine + H2O <=> L-Aspartate + Ammonia (R00485, EC 3.5.1.1, 3.5.1.38). Catalysed by L-asparaginase: AvCA6_01180; glutamin-(asparagin-)ase: AvCA6_07280.
- Sulfate <=> Adenylyl sulfate. ATP + Sulfate <=> Diphosphate + Adenylyl sulfate (R00529, EC 2.7.7.4). Catalysed by bifunctional enzyme CysN/CysC: cysN (AvCA6_12980); sulfate adenylyltransferase subunit 2: cysD (AvCA6_12970).
- L-Asparagine <=> L-Aspartate. ATP + L-Aspartate + L-Glutamine + H2O <=> AMP + Diphosphate + L-Asparagine + L-Glutamate (R00578, EC 6.3.5.4). Catalysed by asparagine synthase (glutamine-hydrolysing): asnB (AvCA6_34960).
- N-Acetylornithine <=> L-Ornithine. N-Acetylornithine + H2O <=> Acetate + L-Ornithine (R00669, EC 3.5.1.16). Catalysed by acetylornithine deacetylase: argE (AvCA6_04910).
- Ethanol <=> Acetaldehyde. Ethanol + NADP+ <=> Acetaldehyde + NADPH + H+ (R00746, EC 1.1.1.2). Catalysed by alcohol dehydrogenase (NADP+): AvCA6_32390, AvCA6_35470.
- Ethanol <=> Acetaldehyde. Ethanol + NAD+ <=> Acetaldehyde + NADH + H+ (R00754, EC 1.1.1.1). Catalysed by S-(hydroxymethyl)glutathione dehydrogenase / alcohol dehydrogenase: AvCA6_38750; alcohol dehydrogenase, propanol-preferring: AvCA6_00880, AvCA6_07960; alcohol dehydrogenase: AvCA6_07980.
- 5-Phosphoribosylamine <=> 5-Phospho-alpha-D-ribose 1-diphosphate. 5-Phosphoribosylamine + Diphosphate + L-Glutamate <=> L-Glutamine + 5-Phospho-alpha-D-ribose 1-diphosphate + H2O (R01072, EC 2.4.2.14). Catalysed by amidophosphoribosyltransferase: purF (AvCA6_34150).
- L-Leucine <=> 4-Methyl-2-oxopentanoate. L-Leucine + H2O + NAD+ <=> 4-Methyl-2-oxopentanoate + Ammonia + NADH + H+ (R01088, EC 1.4.1.9). Catalysed by leucine dehydrogenase: AvCA6_10760.
- L-Leucine <=> 4-Methyl-2-oxopentanoate. L-Leucine + 2-Oxoglutarate <=> 4-Methyl-2-oxopentanoate + L-Glutamate (R01090, EC 2.6.1.42). Catalysed by branched-chain amino acid aminotransferase: ilvE.
- alpha-D-Glucose <=> beta-D-Glucose (R01602, EC 5.1.3.3). Catalysed by aldose 1-epimerase: AvCA6_51460.
- beta-D-Glucose <=> beta-D-Glucose 6-phosphate. ATP + beta-D-Glucose <=> ADP + beta-D-Glucose 6-phosphate (R01600, EC 2.7.1.2). Catalysed by glucokinase: glk, glk2.
- Apo-[acyl-carrier protein] <=> Acyl-carrier protein. CoA + Apo-[acyl-carrier protein] <=> Adenosine 3',5'-bisphosphate + Acyl-carrier protein (R01625, EC 2.7.8.7). Catalysed by enterobactin synthetase component D / holo-[acyl-carrier protein] synthase: pcpS.
- alpha-D-Glucose <=> alpha-D-Glucose 6-phosphate. ATP + alpha-D-Glucose <=> ADP + alpha-D-Glucose 6-phosphate (R01786, EC 2.7.1.2). Catalysed by glucokinase: glk, glk2.
- (S)-3-Hydroxybutanoyl-CoA <=> Acetoacetyl-CoA. (S)-3-Hydroxybutanoyl-CoA + NAD+ <=> Acetoacetyl-CoA + NADH + H+ (R01975, EC 1.1.1.35). Catalysed by 3-hydroxyacyl-CoA dehydrogenase / enoyl-CoA hydratase / 3-hydroxybutyryl-CoA epimerase / enoyl-CoA isomerase: fadB (AvCA6_14440), fadB2 (AvCA6_16390).
- N-Acetylornithine <=> N-Acetyl-L-glutamate 5-semialdehyde. N-Acetylornithine + 2-Oxoglutarate <=> N-Acetyl-L-glutamate 5-semialdehyde + L-Glutamate (R02283, EC 2.6.1.11). Catalysed by acetylornithine/N-succinyldiaminopimelate aminotransferase: AvCA6_04730.
- (R,R)-Butane-2,3-diol <=> (R)-Acetoin. (R,R)-Butane-2,3-diol + NAD+ <=> (R)-Acetoin + NADH + H+ (R02946, EC 1.1.1.4). Catalysed by (R,R)-butanediol dehydrogenase / meso-butanediol dehydrogenase / diacetyl reductase: adh (AvCA6_41760); meso-butanediol dehydrogenase / (S,S)-butanediol dehydrogenase / diacetyl reductase: AvCA6_41710.
- (S)-3-Hydroxybutanoyl-CoA <=> Crotonoyl-CoA. (S)-3-Hydroxybutanoyl-CoA <=> Crotonoyl-CoA + H2O (R03026, EC 4.2.1.17). Catalysed by enoyl-CoA hydratase: AvCA6_10710; 3-hydroxyacyl-CoA dehydrogenase / enoyl-CoA hydratase / 3-hydroxybutyryl-CoA epimerase / enoyl-CoA isomerase: fadB, fadB2.
- Links (S)-2-Methylbutanoyl-CoA and CoA. (S)-2-Methylbutanoyl-CoA + Enzyme N6-(dihydrolipoyl)lysine <=> CoA + [Dihydrolipoyllysine-residue (2-methylpropanoyl)transferase] S-(2-methylbutanoyl)dihydrolipoyllysine (R03174, EC 2.3.1.168). Catalysed by 2-oxoisovalerate dehydrogenase E2 component (dihydrolipoyl transacylase): AvCA6_10790.
- (S,S)-Butane-2,3-diol <=> (S)-Acetoin. (S,S)-Butane-2,3-diol + NAD+ <=> (S)-Acetoin + NADH + H+ (R03707, EC 1.1.1.76). Catalysed by meso-butanediol dehydrogenase / (S,S)-butanediol dehydrogenase / diacetyl reductase: AvCA6_41710.
- 5-Phosphoribosylamine <=> 5'-Phosphoribosylglycinamide. ATP + 5-Phosphoribosylamine + Glycine <=> ADP + Orthophosphate + 5'-Phosphoribosylglycinamide (R04144, EC 6.3.4.13). Catalysed by phosphoribosylamine---glycine ligase: purD (AvCA6_06880).
- 5'-Phosphoribosylglycinamide <=> 5'-Phosphoribosyl-N-formylglycinamide. 10-Formyltetrahydrofolate + 5'-Phosphoribosylglycinamide <=> Tetrahydrofolate + 5'-Phosphoribosyl-N-formylglycinamide (R04325, EC 2.1.2.2). Catalysed by phosphoribosylglycinamide formyltransferase 1: purN (AvCA6_36900).
- 5'-Phosphoribosyl-N-formylglycinamide <=> 2-(Formamido)-N1-(5'-phosphoribosyl)acetamidine. ATP + 5'-Phosphoribosyl-N-formylglycinamide + L-Glutamine + H2O <=> ADP + Orthophosphate + 2-(Formamido)-N1-(5'-phosphoribosyl)acetamidine + L-Glutamate (R04463, EC 6.3.5.3). Catalysed by phosphoribosylformylglycinamidine synthase: purL (AvCA6_39660).
- 2-(Formamido)-N1-(5'-phosphoribosyl)acetamidine <=> Aminoimidazole ribotide. ATP + 2-(Formamido)-N1-(5'-phosphoribosyl)acetamidine <=> ADP + Orthophosphate + Aminoimidazole ribotide (R04208, EC 6.3.3.1). Catalysed by phosphoribosylformylglycinamidine cyclo-ligase: purM (AvCA6_36890).
- Aminoimidazole ribotide <=> 5-Carboxyamino-1-(5-phospho-D-ribosyl)imidazole. ATP + Aminoimidazole ribotide + HCO3- <=> ADP + Orthophosphate + 5-Carboxyamino-1-(5-phospho-D-ribosyl)imidazole (R07404, EC 6.3.4.18). Catalysed by 5-(carboxyamino)imidazole ribonucleotide synthase: purK (AvCA6_01200).
- 5-Carboxyamino-1-(5-phospho-D-ribosyl)imidazole <=> 1-(5-Phospho-D-ribosyl)-5-amino-4-imidazolecarboxylate (R07405, EC 5.4.99.18). Catalysed by 5-(carboxyamino)imidazole ribonucleotide mutase: purE (AvCA6_01190).
- 1-(5-Phospho-D-ribosyl)-5-amino-4-imidazolecarboxylate <=> 1-(5'-Phosphoribosyl)-5-amino-4-(N-succinocarboxamide)-imidazole. ATP + 1-(5-Phospho-D-ribosyl)-5-amino-4-imidazolecarboxylate + L-Aspartate <=> ADP + Orthophosphate + 1-(5'-Phosphoribosyl)-5-amino-4-(N-succinocarboxamide)-imidazole (R04591, EC 6.3.2.6). Catalysed by phosphoribosylaminoimidazole-succinocarboxamide synthase: purC (AvCA6_35320).
- 1-(5'-Phosphoribosyl)-5-amino-4-(N-succinocarboxamide)-imidazole <=> 1-(5'-Phosphoribosyl)-5-amino-4-imidazolecarboxamide. 1-(5'-Phosphoribosyl)-5-amino-4-(N-succinocarboxamide)-imidazole <=> Fumarate + 1-(5'-Phosphoribosyl)-5-amino-4-imidazolecarboxamide (R04559, EC 4.3.2.2). Catalysed by adenylosuccinate lyase: purB (AvCA6_28380).
- 1-(5'-Phosphoribosyl)-5-amino-4-imidazolecarboxamide <=> 1-(5'-Phosphoribosyl)-5-formamido-4-imidazolecarboxamide. 10-Formyltetrahydrofolate + 1-(5'-Phosphoribosyl)-5-amino-4-imidazolecarboxamide <=> Tetrahydrofolate + 1-(5'-Phosphoribosyl)-5-formamido-4-imidazolecarboxamide (R04560, EC 2.1.2.3). Catalysed by phosphoribosylaminoimidazolecarboxamide formyltransferase / IMP cyclohydrolase: purH.
- 5'-Phosphoribosylglycinamide <=> 5'-Phosphoribosyl-N-formylglycinamide. Formate + ATP + 5'-Phosphoribosylglycinamide <=> ADP + Orthophosphate + 5'-Phosphoribosyl-N-formylglycinamide (R06974, EC 6.3.1.21). Catalysed by phosphoribosylglycinamide formyltransferase 2: purT (AvCA6_39610).
- (2S,3S)-3-Hydroxy-2-methylbutanoyl-CoA <=> 2-Methylacetoacetyl-CoA. (2S,3S)-3-Hydroxy-2-methylbutanoyl-CoA + NAD+ <=> 2-Methylacetoacetyl-CoA + NADH + H+ (R04203, EC 1.1.1.35). Catalysed by 3-hydroxyacyl-CoA dehydrogenase / enoyl-CoA hydratase / 3-hydroxybutyryl-CoA epimerase / enoyl-CoA isomerase: fadB, fadB2.
- (2S,3S)-3-Hydroxy-2-methylbutanoyl-CoA <=> 2-Methylbut-2-enoyl-CoA. (2S,3S)-3-Hydroxy-2-methylbutanoyl-CoA <=> 2-Methylbut-2-enoyl-CoA + H2O (R04204, EC 4.2.1.17). Catalysed by enoyl-CoA hydratase: AvCA6_10710; 3-hydroxyacyl-CoA dehydrogenase / enoyl-CoA hydratase / 3-hydroxybutyryl-CoA epimerase / enoyl-CoA isomerase: fadB, fadB2.
- 2-Octaprenyl-6-methoxy-1,4-benzoquinone <=> 2-Octaprenyl-3-methyl-6-methoxy-1,4-benzoquinone. 2-Octaprenyl-6-methoxy-1,4-benzoquinone + S-Adenosyl-L-methionine <=> 2-Octaprenyl-3-methyl-6-methoxy-1,4-benzoquinone + S-Adenosyl-L-homocysteine (R04990). Catalysed by demethylmenaquinone methyltransferase / 2-methoxy-6-polyprenyl-1,4-benzoquinol methylase: ubiE.
- 2-Octaprenyl-3-methyl-5-hydroxy-6-methoxy-1,4-benzoquinone <=> Ubiquinone-8. 2-Octaprenyl-3-methyl-5-hydroxy-6-methoxy-1,4-benzoquinone + S-Adenosyl-L-methionine <=> Ubiquinone-8 + S-Adenosyl-L-homocysteine (R05614, EC 2.1.1.64). Catalysed by 2-polyprenyl-6-hydroxyphenyl methylase / 3-demethylubiquinone-9 3-methyltransferase: ubiG.
- Diplopterol <=> Squalene. Squalene + H2O <=> Diplopterol (R07323, EC 4.2.1.129). Catalysed by squalene-hopene/tetraprenyl-beta-curcumene cyclase: AvCA6_20760.
- Ethanol <=> Acetaldehyde. Ethanol + Ubiquinone <=> Acetaldehyde + Ubiquinol (R09479, EC 1.1.5.5). Catalysed by alcohol dehydrogenase (quinone), cytochrome c subunit: gadh2 (AvCA6_00910).
- meso-2,3-Butanediol <=> (S)-Acetoin. meso-2,3-Butanediol + NAD+ <=> (S)-Acetoin + NADH + H+ (R10504, EC 1.1.1.-). Catalysed by (R,R)-butanediol dehydrogenase / meso-butanediol dehydrogenase / diacetyl reductase: adh.
- meso-2,3-Butanediol <=> (R)-Acetoin. meso-2,3-Butanediol + NAD+ <=> (R)-Acetoin + NADH + H+ (R10505, EC 1.1.1.-). Catalysed by meso-butanediol dehydrogenase / (S,S)-butanediol dehydrogenase / diacetyl reductase: AvCA6_41710.
- UDP-glucose <=> D-Glucose 1-phosphate. UTP + D-Glucose 1-phosphate <=> Diphosphate + UDP-glucose (R00289, EC 2.7.7.9). Catalysed by UTP--glucose-1-phosphate uridylyltransferase: galU (AvCA6_24990).
- D-Fructose <=> D-Fructose 6-phosphate. ATP + D-Fructose <=> ADP + D-Fructose 6-phosphate (R00760, EC 2.7.1.4). Catalysed by fructokinase: AvCA6_16610, AvCA6_17670.
- Sucrose <=> D-Fructose. Sucrose + H2O <=> D-Fructose + D-Glucose (R00801, EC 3.2.1.20, 3.2.1.26). Catalysed by alpha-glucosidase: aglA-2 (AvCA6_02470), aglA-1 (AvCA6_51470), AvCA6_51780; beta-fructofuranosidase: scrB (AvCA6_51810).
- UDP-glucose <=> alpha,alpha'-Trehalose 6-phosphate. UDP-glucose + alpha-D-Glucose 6-phosphate <=> UDP + alpha,alpha'-Trehalose 6-phosphate (R02737, EC 2.4.1.15). Catalysed by trehalose 6-phosphate synthase: otsA (AvCA6_42390).
- alpha,alpha'-Trehalose 6-phosphate <=> alpha,alpha-Trehalose. alpha,alpha'-Trehalose 6-phosphate + H2O <=> alpha,alpha-Trehalose + Orthophosphate (R02778, EC 3.1.3.12). Catalysed by trehalose 6-phosphate phosphatase: otsB (AvCA6_42400).
- (S)-3-Methyl-2-oxopentanoic acid + Enzyme N6-(lipoyl)lysine <=> [Dihydrolipoyllysine-residue (2-methylpropanoyl)transferase] S-(2-methylbutanoyl)dihydrolipoyllysine + CO2 (R04225, EC 1.2.4.4). Catalysed by 2-oxoisovalerate dehydrogenase E1 component subunit alpha: AvCA6_10770; 2-oxoisovalerate dehydrogenase E1 component subunit beta: AvCA6_10780.
- Enzyme N6-(dihydrolipoyl)lysine + NAD+ <=> Enzyme N6-(lipoyl)lysine + NADH + H+ (R07618, EC 1.8.1.4). Catalysed by dihydrolipoyl dehydrogenase: lpdA.

## Other genes on the map
- ppdK (AvCA6_17850): pyruvate, phosphate dikinase [K01006; EC 2.7.9.1]
- glpE (AvCA6_46860): thiosulfate sulfurtransferase [K02439; EC 2.8.1.1]
- AvCA6_51050: rhodanese/sulfurtransferase-like protein [K02439; EC 2.8.1.1]
- plsX (AvCA6_14900): putative glycerol-3-phosphate acyltransferase PlsX [K03621; EC 2.3.1.274]
- AvCA6_25600: L-ornithine N5-oxygenase-PvdA-like protein [K10531; EC 1.14.13.195, 1.14.13.196]
- AvCA6_48890: Nitrilase/cyanide hydratase and apolipoprotein N-acyltransferase [K12251; EC 3.5.1.53]

## Modules complete in this genome
- Valine/isoleucine biosynthesis, pyruvate => valine / 2-oxobutanoate => isoleucine (M00019)
- Cysteine biosynthesis, serine => cysteine (M00021)
- Tryptophan biosynthesis, chorismate => tryptophan (M00023)
- Phenylalanine biosynthesis, chorismate => phenylpyruvate => phenylalanine (M00024)
- Riboflavin biosynthesis, plants and bacteria, GTP => riboflavin/FMN/FAD (M00125)
- C10-C20 isoprenoid biosynthesis, bacteria (M00364)
- Histidine biosynthesis, PRPP => histidine (M00026)
- Tyrosine biosynthesis, chorismate => arogenate => tyrosine (M00040)
- Ubiquinone biosynthesis, prokaryotes, chorismate (+ polyprenyl-PP) => ubiquinol (M00117)
- Pantothenate biosynthesis, valine/L-aspartate => pantothenate (M00119)
- Threonine biosynthesis, aspartate => homoserine => threonine (M00018)
- Heme biosynthesis, plants and bacteria, glutamate => heme (M00121)
- C5 isoprenoid biosynthesis, non-mevalonate pathway (M00096)
- Leucine biosynthesis, 2-oxoisovalerate => 2-oxoisocaproate (M00432)
- Siroheme biosynthesis, glutamyl-tRNA => siroheme (M00846)
- dTDP-L-Rha biosynthesis, Glc-1P => dTDP-L-Rha (M00793)
